AGORA2 Actinomyces turicensis ACS 279 V Col4: Pentose phosphate pathway
Organism: Actinomyces turicensis ACS 279 V Col4
16 reactions and 23 genes.

1. Deoxyribokinase, EC 2.7.1.15
   ATP + 2-deoxy-D-ribose → 2-deoxy-D-ribose 5-phosphate(2-) + ADP + H+  (cytosol)
   Genes: g.28017.CDS.965

2. 2-Deoxy-D-ribose-5-phosphate acetaldehyde-lyase, EC 4.1.2.4
   2-deoxy-D-ribose 5-phosphate(2-) ⇌ Acetaldehyde + Glyceraldehyde 3-phosphate  (cytosol)
   Genes: g.28017.CDS.1257

3. Transaldolase, EC 2.2.1.2
   Glyceraldehyde 3-phosphate + Sedoheptulose 7-phosphate ⇌ D-Erythrose 4-phosphate + D-Fructose 6-phosphate  (cytosol)
   Genes: 883077.3.1435_41.peg

4. Sedoheptulose 1,7-bisphosphate D-glyceraldehyde-3-phosphate-lyase, EC 4.1.2.13
   Sedoheptulose 1,7-bisphosphate ⇌ Dihydroxyacetone phosphate + D-Erythrose 4-phosphate  (cytosol)
   Genes: g.28017.CDS.606

5. Transketolase, EC 2.2.1.1
   D-Erythrose 4-phosphate + D-xylulose 5-phosphate(2-) ⇌ D-Fructose 6-phosphate + Glyceraldehyde 3-phosphate  (cytosol)
   Genes: 883077.3.844_42.peg

6. Transketolase, EC 2.2.1.1
   alpha-D-Ribose 5-phosphate + D-xylulose 5-phosphate(2-) ⇌ Glyceraldehyde 3-phosphate + Sedoheptulose 7-phosphate  (cytosol)
   Genes: 883077.3.844_42.peg

7. D-Glucono-1,5-lactone lactonohydrolase, EC 3.1.1.17
   Gluconolactone + H2O ⇌ D-gluconate + H+  (cytosol)
   Genes: 883077.3.peg.674

8. gluconokinase, EC 2.7.1.12
   ATP + D-gluconate → 6-Phospho-D-gluconate + ADP + H+  (cytosol)
   Genes: g.28017.CDS.39 or g.28017.CDS.39

9. Phosphogluconate Dehydrogenase, EC 1.1.1.351, 1.1.1.44
   6-Phospho-D-gluconate + NADP+ → CO2 + NADPH + D-ribulose 5-phosphate(2-)  (cytosol)
   Genes: 883077.3.218_18.peg

10. Ribulose 5-Phosphate 3-Epimerase, EC 5.1.3.1
   D-ribulose 5-phosphate(2-) ⇌ D-xylulose 5-phosphate(2-)  (cytosol)
   Genes: g.28017.CDS.425 or g.28017.CDS.1492

11. Ribose-5-Phosphate Isomerase, EC 5.3.1.6
   alpha-D-Ribose 5-phosphate ⇌ D-ribulose 5-phosphate(2-)  (cytosol)
   Genes: 883077.3.1228_40.peg or 883077.3.1579_40.peg or 883077.3.359_40.peg

12. Ribokinase, EC 2.7.1.15
   ATP + D-ribose → ADP + H+ + alpha-D-Ribose 5-phosphate  (cytosol)
   Genes: g.28017.CDS.965

13. Phosphoribosylpyrophosphate Synthetase, EC 2.7.6.1
   ATP + alpha-D-Ribose 5-phosphate ⇌ AMP + H+ + 5-Phospho-alpha-D-ribose 1-diphosphate  (cytosol)
   Genes: g.28017.CDS.980

14. D-Ribulokinase, EC 2.7.1.47
   ATP + D-ribulose → ADP + H+ + D-ribulose 5-phosphate(2-)  (cytosol)
   Genes: (g.28017.CDS.476 or g.28017.CDS.853 or g.28017.CDS.1394 or g.28017.CDS.1595 or g.28017.CDS.1318) or g.28017.CDS.456

15. L-ribulokinase (L-ribulose), EC 2.7.1.16
   ATP + L-Ribulose → ADP + H+ + L-Ribulose 5-phosphate  (cytosol)
   Genes: g.28017.CDS.1318 or g.28017.CDS.1595 or g.28017.CDS.1394 or g.28017.CDS.853 or g.28017.CDS.476

16. Xylulokinase, EC 2.7.1.17
   ATP + D-xylulose → ADP + H+ + D-xylulose 5-phosphate(2-)  (cytosol)
   Genes: g.28017.CDS.1573 or g.28017.CDS.993 or g.28017.CDS.585

Genes: g.28017.CDS.965, g.28017.CDS.1257, g.28017.CDS.606, 883077.3.peg.674, 883077.3.218_18.peg, g.28017.CDS.39, g.28017.CDS.980, g.28017.CDS.476, g.28017.CDS.853, g.28017.CDS.1394, g.28017.CDS.1595, g.28017.CDS.1318, g.28017.CDS.456, g.28017.CDS.425, g.28017.CDS.1492, 883077.3.1228_40.peg, 883077.3.1579_40.peg, 883077.3.359_40.peg, 883077.3.1435_41.peg, 883077.3.844_42.peg, g.28017.CDS.1573, g.28017.CDS.993, g.28017.CDS.585